GCA_014931415.1 (dienerlab/2026_strain_course): cardiolipin biosynthesis III
Organism: an organism or community that the file does not name
33 reactions and 3 genes.

reaction | equation | compartment | EC | gene rule | PMID
CDPdiacylglycerol:sn-glycerol-3-phosphate 3-phosphatidyltransferase | Glycerol-3-phosphate + CDP-diacylglycerol <=> CMP + Phosphatidylglycerophosphate | cytosol | 2.7.8.5 | CP063121_1_1170 | -
Phosphatidylglycerophosphate phosphohydrolase | H2O + Phosphatidylglycerophosphate => Phosphate + H+ + Phosphatidylglycerol | cytosol | 3.1.3.27 | CP063121_1_1252 or CP063121_1_1513 | -
Phosphatidylglycerol phosphate phosphatase (Ecoli) | H2O + Phosphatidylglycerophosphate => Phosphate + H+ + Phospatidylglycerol (Ecoli) | cytosol | 3.1.3.27 | CP063121_1_1252 or CP063121_1_1513 | -
Phosphatidylglycerol synthase (n-C12:0) | Glycerol-3-phosphate + CDP-1,2-didodecanoylglycerol => CMP + Phosphatidylglycerophosphate didodecanoyl | cytosol | 2.7.8.5 | CP063121_1_1170 | -
phosphatidylglycerol phosphate phosphatase (n-C14:0) | H2O + Phosphatidylglycerophosphate didodecanoyl => Phosphate + H+ + Phosphatidylglycerol didodecanoyl | cytosol | 3.1.3.27 | CP063121_1_1252 or CP063121_1_1513 | -
Phosphatidylglycerol synthase (n-C14:0) | Glycerol-3-phosphate + CDP-1,2-ditetradecanoylglycerol => CMP + Phosphatidylglycerophosphate ditetradecanoyl | cytosol | 2.7.8.5 | CP063121_1_1170 | -
phosphatidylglycerol phosphate phosphatase (n-C14:0) | H2O + Phosphatidylglycerophosphate ditetradecanoyl => Phosphate + H+ + Phosphatidylglycerol ditetradecanoyl | cytosol | 3.1.3.27 | CP063121_1_1252 or CP063121_1_1513 | -
Phosphatidylglycerol synthase (n-C14:1) | Glycerol-3-phosphate + CDP-1,2-ditetradec-7-enoylglycerol => CMP + Phosphatidylglycerophosphate ditetradec-7-enoyl | cytosol | 2.7.8.5 | CP063121_1_1170 | -
phosphatidylglycerol phosphate phosphatase (n-C14:1) | H2O + Phosphatidylglycerophosphate ditetradec-7-enoyl => Phosphate + H+ + Phosphatidylglycerol ditetradec-7-enoyl | cytosol | 3.1.3.27 | CP063121_1_1252 or CP063121_1_1513 | -
Phosphatidylglycerol synthase (n-C16:0) | Glycerol-3-phosphate + CDP-1,2-dihexadecanoylglycerol => CMP + Phosphatidylglycerophosphate dihexadecanoyl | cytosol | 2.7.8.5 | CP063121_1_1170 | -
phosphatidylglycerol phosphate phosphatase (n-C16:0) | H2O + Phosphatidylglycerophosphate dihexadecanoyl => Phosphate + H+ + Phosphatidylglycerol dihexadecanoyl | cytosol | 3.1.3.27 | CP063121_1_1252 or CP063121_1_1513 | -
Phosphatidylglycerol synthase (n-C16:1) | Glycerol-3-phosphate + CDP-1,2-dihexadec-9-enoylglycerol => CMP + Phosphatidylglycerophosphate dihexadec-9-enoyl | cytosol | 2.7.8.5 | CP063121_1_1170 | -
phosphatidylglycerol phosphate phosphatase (n-C16:1) | H2O + Phosphatidylglycerophosphate dihexadec-9-enoyl => Phosphate + H+ + Phosphatidylglycerol dihexadec-9-enoyl | cytosol | 3.1.3.27 | CP063121_1_1252 or CP063121_1_1513 | -
Phosphatidylglycerol synthase (n-C18:0) | Glycerol-3-phosphate + CDP-1,2-dioctadecanoylglycerol => CMP + Phosphatidylglycerophosphate dioctadecanoyl | cytosol | 2.7.8.5 | CP063121_1_1170 | -
phosphatidylglycerol phosphate phosphatase (n-C18:0) | H2O + Phosphatidylglycerophosphate dioctadecanoyl => Phosphate + H+ + Phosphatidylglycerol dioctadecanoyl | cytosol | 3.1.3.27 | CP063121_1_1252 or CP063121_1_1513 | -
Phosphatidylglycerol synthase (n-C18:1) | Glycerol-3-phosphate + CDP-1,2-dioctadec-11-enoylglycerol => CMP + Phosphatidylglycerophosphate dioctadec-11-enoyl | cytosol | 2.7.8.5 | CP063121_1_1170 | -
phosphatidylglycerol phosphate phosphatase (n-C18:1) | H2O + Phosphatidylglycerophosphate dioctadec-11-enoyl => Phosphate + H+ + Phosphatidylglycerol dioctadec-11-enoyl | cytosol | 3.1.3.27 | CP063121_1_1252 or CP063121_1_1513 | -
isoheptadecanoyl-CDPdiacylglycerol:sn-glycerol-3-phosphate 3-phosphatidyltransferase | Glycerol-3-phosphate + CDP-1,2-diisoheptadecanoylglycerol <=> CMP + Diisoheptadecanoylphosphatidylglycerophosphate | cytosol | 2.7.8.5 | CP063121_1_1170 | -
isoheptadecanoyl-Phosphatidylglycerophosphate phosphohydrolase | H2O + Diisoheptadecanoylphosphatidylglycerophosphate => Phosphate + H+ + Diisoheptadecanoylphosphatidylglycerol | cytosol | 3.1.3.27 | CP063121_1_1252 or CP063121_1_1513 | -
anteisoheptadecanoyl-CDPdiacylglycerol:sn-glycerol-3-phosphate 3-phosphatidyltransferase | Glycerol-3-phosphate + CDP-1,2-dianteisoheptadecanoylglycerol <=> CMP + Dianteisoheptadecanoylphosphatidylglycerophosphate | cytosol | 2.7.8.5 | CP063121_1_1170 | -
anteisoheptadecanoyl-Phosphatidylglycerophosphate phosphohydrolase | H2O + Dianteisoheptadecanoylphosphatidylglycerophosphate => Phosphate + H+ + Dianteisoheptadecanoylphosphatidylglycerol | cytosol | 3.1.3.27 | CP063121_1_1252 or CP063121_1_1513 | -
isotetradecanoyl-CDPdiacylglycerol:sn-glycerol-3-phosphate 3-phosphatidyltransferase | Glycerol-3-phosphate + CDP-1,2-diisotetradecanoylglycerol <=> CMP + Diisotetradecanoylphosphatidylglycerophosphate | cytosol | 2.7.8.5 | CP063121_1_1170 | -
isotetradecanoyl-Phosphatidylglycerophosphate phosphohydrolase | H2O + Diisotetradecanoylphosphatidylglycerophosphate => Phosphate + H+ + Diisotetradecanoylphosphatidylglycerol | cytosol | 3.1.3.27 | CP063121_1_1252 or CP063121_1_1513 | -
isopentadecanoyl-CDPdiacylglycerol:sn-glycerol-3-phosphate 3-phosphatidyltransferase | Glycerol-3-phosphate + CDP-1,2-diisopentadecanoylglycerol <=> CMP + Diisopentadecanoylphosphatidylglycerophosphate | cytosol | 2.7.8.5 | CP063121_1_1170 | -
isopentadecanoyl-Phosphatidylglycerophosphate phosphohydrolase | H2O + Diisopentadecanoylphosphatidylglycerophosphate => Phosphate + H+ + Diisopentadecanoylphosphatidylglycerol | cytosol | 3.1.3.27 | CP063121_1_1252 or CP063121_1_1513 | -
anteisopentadecanoyl-CDPdiacylglycerol:sn-glycerol-3-phosphate 3-phosphatidyltransferase | Glycerol-3-phosphate + CDP-1,2-dianteisopentadecanoylglycerol <=> CMP + Dianteisopentadecanoylphosphatidylglycerophosphate | cytosol | 2.7.8.5 | CP063121_1_1170 | -
anteisopentadecanoyl-Phosphatidylglycerophosphate phosphohydrolase | H2O + Dianteisopentadecanoylphosphatidylglycerophosphate => Phosphate + H+ + Dianteisopentadecanoylphosphatidylglycerol | cytosol | 3.1.3.27 | CP063121_1_1252 or CP063121_1_1513 | -
isohexadecanoyl-CDPdiacylglycerol:sn-glycerol-3-phosphate 3-phosphatidyltransferase | Glycerol-3-phosphate + CDP-1,2-diisohexadecanoylglycerol <=> CMP + Diisohexadecanoylphosphatidylglycerophosphate | cytosol | 2.7.8.5 | CP063121_1_1170 | -
isohexadecanoyl-Phosphatidylglycerophosphate phosphohydrolase | H2O + Diisohexadecanoylphosphatidylglycerophosphate => Phosphate + H+ + Diisohexadecanoylphosphatidylglycerol | cytosol | 3.1.3.27 | CP063121_1_1252 or CP063121_1_1513 | -
PGP phosphatase | H2O + phosphatidylglycerolphosphate (1-oleoyl, 2-palmitoyl) => Phosphate + (2S)-2,3-dihydroxypropyl (2R)-2-(hexadecanoyloxy)-3-[(9Z)-octadec-9-enoyloxy]propyl phosphate | cytosol | 3.1.3.27 | CP063121_1_1252 or CP063121_1_1513 | -
phosphatidylglycerol phosphatase | H2O + phosphatidylglycerolphosphate (1,2-di-stearoyl) => Phosphate + phosphatidylglycerol (dioctadecanoyl, n-C18:0) | cytosol | 3.1.3.27 | CP063121_1_1252 or CP063121_1_1513 | -
phosphatidylglycerol phosphatase | H2O + 1,2-dipalmitoyl-phosphatidylglycerol-phosphate => Phosphate + (2R)-2,3-bis(hexadecanoyloxy)propyl (2S)-2,3-dihydroxypropyl phosphate | cytosol | 3.1.3.27 | CP063121_1_1252 or CP063121_1_1513 | -
phosphatidylglycerol phosphatase | H2O + Phosphatidylglycerophosphate (dihexadec-9-enoyl, n-C16:1) => Phosphate + phosphatidylglycerol (dihexadec-9-enoyl, n-C16:1) | cytosol | 3.1.3.27 | CP063121_1_1252 or CP063121_1_1513 | -

Genes: CP063121_1_1170, CP063121_1_1252, CP063121_1_1513